1841133.4 (emmamglass/bacterialvaginosis_interactions): Valine, leucine and isoleucine degradation
Organism: Gardnerella sp. 26-12
4 reactions and 3 genes.
The model file names no subsystems; reactions are grouped by the subsystem or pathway that their identifiers have in BiGG, VMH, KEGG or MetaCyc, so a group may be only a fragment of its pathway.
Gene identifiers with a prefix, such as gvh:HMPREF9231_0304, appear to be sequence matches in KEGG and can belong to other species.

reaction | equation | compartment | EC | gene rule | PMID
Propionyl-Coa Carboxylase | Propionyl-CoA + ATP + H2CO3 → D-methylmalonyl-CoA + ADP + Phosphate + H+ | cytosol | 6.4.1.3 | gvh:HMPREF9231_0304 or gva:HMPREF0424_1199 | -
Valine Transaminase | L-Valine + 2-Oxoglutarate ⇌ 3-Methyl-2-oxobutanoate + L-Glutamate | cytosol | 2.6.1.42, 2.6.1.6 | gva:HMPREF0424_0858 | -
Isoleucine Transaminase | L-Isoleucine + 2-Oxoglutarate ⇌ 3MOP + L-Glutamate | cytosol | 2.6.1.42 | gva:HMPREF0424_0858 | -
BRANCHED-CHAINAMINOTRANSFERLEU-RXN | L-Leucine + 2-Oxoglutarate ⇌ 4MOP + L-Glutamate | cytosol | 2.6.1.42, 2.6.1.6, 2.6.1.67 | gva:HMPREF0424_0858 | -

Genes: gvh:HMPREF9231_0304, gva:HMPREF0424_1199, gva:HMPREF0424_0858